One subsystem of ecModel (SysBioChalmers/EnzymeConstrained_humanModels), a genome-scale metabolic model of Homo sapiens: 20 reactions and 15 genes.
The model file names no subsystems; reactions are grouped by the subsystem or pathway that their identifiers have in BiGG, VMH, KEGG or MetaCyc, so a group may be only a fragment of its pathway.

1. (arm)
   malonyl-CoA + palmitoyl-CoA -> pmet_HMR_2190  (cytosol)
   Genes: ELOVL5 or ELOVL1 or ELOVL4 or ELOVL3 or ELOVL7 or ELOVL6 or ELOVL2

2. (No1)
   3-oxooctadecanoyl-CoA [cytosol] + H+ [cytosol] + NADPH [cytosol] + 4.78927e-05 prot_Q53GQ0 [extracellular] -> 3-hydroxyoctadecanoyl-CoA [cytosol] + NADP+ [cytosol]
   Genes: HSD17B12

3. (arm)
   3-hydroxyoctadecanoyl-CoA -> pmet_HMR_2193  (cytosol)
   Genes: HACD3 or HIGD2A or HACD1 or HACD4 or HACD2

4. (arm)
   (2E)-octadecenoyl-CoA + H+ + NADPH -> pmet_HMR_2194  (cytosol)
   Genes: TECR or TECRL

5. (arm)
   malonyl-CoA + stearoyl-CoA -> pmet_HMR_2201  (cytosol)
   Genes: ELOVL5 or ELOVL1 or ELOVL4 or ELOVL3 or ELOVL7 or ELOVL6 or ELOVL2

6. (No1)
   3-oxoeicosanoyl-CoA [cytosol] + H+ [cytosol] + NADPH [cytosol] + 4.78927e-05 prot_Q53GQ0 [extracellular] -> 3-hydroxyeicosanoyl-CoA [cytosol] + NADP+ [cytosol]
   Genes: HSD17B12

7. (arm)
   3-hydroxyeicosanoyl-CoA -> pmet_HMR_2203  (cytosol)
   Genes: HACD3 or HIGD2A or HACD1 or HACD4 or HACD2

8. (arm)
   (2E)-eicosenoyl-CoA + H+ + NADPH -> pmet_HMR_2204  (cytosol)
   Genes: TECR or TECRL

9. (arm)
   eicosanoyl-CoA + malonyl-CoA -> pmet_HMR_2205  (cytosol)
   Genes: ELOVL5 or ELOVL1 or ELOVL4 or ELOVL3 or ELOVL7 or ELOVL6 or ELOVL2

10. (No1)
   3-oxodocosanoyl-CoA [cytosol] + H+ [cytosol] + NADPH [cytosol] + 4.78927e-05 prot_Q53GQ0 [extracellular] -> 3-hydroxydocosanoyl-CoA [cytosol] + NADP+ [cytosol]
   Genes: HSD17B12

11. (arm)
   3-hydroxydocosanoyl-CoA -> pmet_HMR_2209  (cytosol)
   Genes: HACD3 or HIGD2A or HACD1 or HACD4 or HACD2

12. (arm)
   (2E)-docosenoyl-CoA + H+ + NADPH -> pmet_HMR_2210  (cytosol)
   Genes: TECR or TECRL

13. (arm)
   docosanoyl-CoA + malonyl-CoA -> pmet_HMR_2211  (cytosol)
   Genes: ELOVL5 or ELOVL1 or ELOVL4 or ELOVL3 or ELOVL7 or ELOVL6 or ELOVL2

14. (No1)
   3-oxotetracosanoyl-CoA [cytosol] + H+ [cytosol] + NADPH [cytosol] + 4.78927e-05 prot_Q53GQ0 [extracellular] -> 3-hydroxytetracosanoyl-CoA [cytosol] + NADP+ [cytosol]
   Genes: HSD17B12

15. (arm)
   3-hydroxytetracosanoyl-CoA -> pmet_HMR_2213  (cytosol)
   Genes: HACD3 or HIGD2A or HACD1 or HACD4 or HACD2

16. (arm)
   (2E)-tetracosenoyl-CoA + H+ + NADPH -> pmet_HMR_2214  (cytosol)
   Genes: TECR or TECRL

17. (arm)
   malonyl-CoA + tetracosanoyl-CoA -> pmet_HMR_2215  (cytosol)
   Genes: ELOVL5 or ELOVL1 or ELOVL4 or ELOVL3 or ELOVL7 or ELOVL6 or ELOVL2

18. (No1)
   3-oxohexacosanoyl-CoA [cytosol] + H+ [cytosol] + NADPH [cytosol] + 4.78927e-05 prot_Q53GQ0 [extracellular] -> 3-hydroxyhexacosanoyl-CoA [cytosol] + NADP+ [cytosol]
   Genes: HSD17B12

19. (arm)
   3-hydroxyhexacosanoyl-CoA -> pmet_HMR_2218  (cytosol)
   Genes: HACD3 or HIGD2A or HACD1 or HACD4 or HACD2

20. (arm)
   (2E)-hexacosenoyl-CoA + H+ + NADPH -> pmet_HMR_2219  (cytosol)
   Genes: TECR or TECRL

Genes: ELOVL5, ELOVL1, ELOVL4, ELOVL3, ELOVL7, ELOVL6, ELOVL2, HSD17B12, HACD3, HIGD2A, HACD1, HACD4, HACD2, TECR, TECRL

Subsystem: Fatty acid elongation (even-chain)